# Cardiolipin Biosynthesis CL(11:0/14:0/i-17:0/i-19:0) (SMP0184249, PW185941)

Organism: Homo sapiens
Category: Metabolite Pathway / Metabolic

## Reactions among these elements
1. Dihydroxyacetone phosphate + NADH => Glycerol 3-phosphate + NAD; catalyst: Glycerol-3-phosphate dehydrogenase [NAD(+)], cytoplasmic (GPD1)

## Proteins
Glycerol-3-phosphate dehydrogenase [NAD(+)], cytoplasmic (GPD1, P21695); 1-Acyl-sn-glycerol-3-phosphate acyltransferase epsilon (AGPAT5, Q9NUQ2); Phosphatidate cytidylyltransferase 2 (CDS2, O95674); CDP-diacylglycerol--glycerol-3-phosphate 3-phosphatidyltransferase, mitochondrial (PGS1, Q32NB8); Phosphatidylglycerophosphatase and protein-tyrosine phosphatase 1 (PTPMT1, Q8WUK0); Cardiolipin synthase (CRLS1, Q9UJA2); Glycerol-3-phosphate acyltransferase

## Genes in the diagram
GPAM

## Metabolites
CDP-DG(i-17:0/i-19:0); Coenzyme A; Cytidine monophosphate; Cytidine triphosphate; Dihydroxyacetone phosphate; Glycerol 3-phosphate; Hydrogen Ion; NAD; NADH; PG(16:0/16:0); Phosphate; Pyrophosphate; Tetradecanoyl-CoA ; Undecanoyl-CoA; Water

## Description
Cardiolipin (CL) is an important component of the inner mitochondrial membrane where it constitutes about 20% of the total lipid composition. It is essential for the optimal function of numerous enzymes that are involved in mitochondrial energy metabolism (Wikipedia). Cardiolipin biosynthesis occurs mainly in the mitochondria, but there also exists an alternative synthesis route for CDP-diacylglycerol that takes place in the endoplasmic reticulum. This second route may supplement this pathway. All membrane-localized enzymes are coloured dark green in the image. First, dihydroxyacetone phosphate (or glycerone phosphate) from glycolysis is used by the cytosolic enzyme glycerol-3-phosphate dehydrogenase [NAD(+)] to synthesize sn-glycerol 3-phosphate. Second, the mitochondrial outer membrane enzyme glycerol-3-phosphate acyltransferase esterifies an acyl-group to the sn-1 position of sn-glycerol 3-phosphate to form 1-acyl-sn-glycerol 3-phosphate (lysophosphatidic acid or LPA). Third, the enzyme 1-acyl-sn-glycerol-3-phosphate acyltransferase converts LPA into phosphatidic acid (PA or 1,2-diacyl-sn-glycerol 3-phosphate) by esterifying an acyl-group to the sn-2 position of the glycerol backbone. PA is then transferred to the inner mitochondrial membrane to continue cardiolipin synthesis. Fourth, magnesium-dependent phosphatidate cytidylyltransferase catalyzes the conversion of PA into CDP-diacylglycerol. Fifth, CDP-diacylglycerol--glycerol-3-phosphate 3-phosphatidyltransferase synthesizes phosphatidylglycerophosphate (PGP). Sixth, phosphatidylglycerophosphatase and protein-tyrosine phosphatase dephosphorylates PGP to form phosphatidylglycerol (PG). Last, cardiolipin synthase catalyzes the synthesis of cardiolipin by transferring a phosphatidyl group from a second CDP-diacylglycerol to PG. It requires a divalent metal cation cofactor.

## References
PMID 16678169, PMID 21173190, PMID 22409430, PMID 18238778, PMID 16460752, PMID 24549054, PMID 7772607, PMID 14702039, PMID 17974005